# Cardiolipin Biosynthesis CL(12:0/i-16:0/23:0/24:0) (SMP0268642)

Organism: Mus musculus
Category: Metabolite Pathway / Metabolic

## Summary
Cardiolipin (CL) is an important component of the inner mitochondrial membrane where it constitutes about 20% of the total lipid composition. It is essential for the optimal function of numerous enzymes that are involved in mitochondrial energy metabolism (Wikipedia). Cardiolipin biosynthesis occurs mainly in the mitochondria, but there also exists an alternative synthesis route for CDP-diacylglycerol that takes place in the endoplasmic reticulum. This second route may supplement this pathway. All membrane-localized enzymes are coloured dark green in the image. First, dihydroxyacetone phosphate (or glycerone phosphate) from glycolysis is used by the cytosolic enzyme glycerol-3-phosphate dehydrogenase [NAD(+)] to synthesize sn-glycerol 3-phosphate. Second, the mitochondrial outer membrane enzyme glycerol-3-phosphate acyltransferase esterifies an acyl-group to the sn-1 position of sn-glycerol 3-phosphate to form 1-acyl-sn-glycerol 3-phosphate (lysophosphatidic acid or LPA). Third, the enzyme 1-acyl-sn-glycerol-3-phosphate acyltransferase converts LPA into phosphatidic acid (PA or 1,2-diacyl-sn-glycerol 3-phosphate) by esterifying an acyl-group to the sn-2 position of the glycerol backbone. PA is then transferred to the inner mitochondrial membrane to continue cardiolipin synthesis. Fourth, magnesium-dependent phosphatidate cytidylyltransferase catalyzes the conversion of PA into CDP-diacylglycerol. Fifth, CDP-diacylglycerol--glycerol-3-phosphate 3-phosphatidyltransferase synthesizes phosphatidylglycerophosphate (PGP). Sixth, phosphatidylglycerophosphatase and protein-tyrosine phosphatase dephosphorylates PGP to form phosphatidylglycerol (PG). Last, cardiolipin synthase catalyzes the synthesis of cardiolipin by transferring a phosphatidyl group from a second CDP-diacylglycerol to PG. It requires a divalent metal cation cofactor.

## References
PMID 3027100, PMID 3755721, PMID 3015943, PMID 1721057, PMID 16682971, PMID 16141072